D-Amino acid metabolism - Chlamydia pecorum E58
KEGG pathway cpm00470
Organism: Chlamydia pecorum E58 (Prokaryotes > Bacteria > Chlamydiota > Chlamydia)
Derived from the reference map by orthology, which does not show that the pathway is active here.
Class: Metabolism > Metabolism of other amino acids

Reactions:
D-Alanine => D-Alanyl-D-alanine. ATP + 2 D-Alanine <=> ADP + Orthophosphate + D-Alanyl-D-alanine (R01150, EC 6.3.2.4). Catalysed by D-alanine-D-alanine ligase: murC (G5S_0127).
D-Glutamate => UDP-N-acetylmuramoyl-L-alanyl-D-glutamate. ATP + UDP-N-acetylmuramoyl-L-alanine + D-Glutamate <=> ADP + Orthophosphate + UDP-N-acetylmuramoyl-L-alanyl-D-glutamate (R02783, EC 6.3.2.9). Catalysed by UDP-N-acetylmuramoylalanine--D-glutamate ligase: murD (G5S_0131).
LL-2,6-Diaminoheptanedioate <=> meso-2,6-Diaminoheptanedioate (R02735, EC 5.1.1.7). Catalysed by diaminopimelate epimerase: dapF (G5S_0553).
